A KEGG organism pathway
Organism: Brucella melitensis ATCC 23457 (Prokaryotes > Bacteria > Alphaproteobacteria > Brucella)
Projected from a reference pathway through KEGG orthologs, so not all of it need apply to this organism.

## Reactions
  Chloroacetaldehyde => Chloroacetic acid. Chloroacetaldehyde + NAD+ + H2O <=> Chloroacetic acid + NADH + H+ (R05286, EC 1.2.1.3). Catalysed by aldehyde dehydrogenase (NAD+): BMEA_B0646, BMEA_B0999.
  trans-3-Chloro-2-propene-1-ol => trans-3-Chloroallyl aldehyde. trans-3-Chloro-2-propene-1-ol + NAD+ <=> trans-3-Chloroallyl aldehyde + NADH + H+ (R05233, EC 1.1.1.1). Catalysed by S-(hydroxymethyl)glutathione dehydrogenase / alcohol dehydrogenase: BMEA_A0137; alcohol dehydrogenase, propanol-preferring: BMEA_A0212, BMEA_A1102.
  trans-3-Chloroallyl aldehyde => trans-3-Chloroacrylic acid. trans-3-Chloroallyl aldehyde + H2O <=> trans-3-Chloroacrylic acid + 2 H+ (R05237, EC 1.2.1.3). Catalysed by aldehyde dehydrogenase (NAD+): BMEA_B0646, BMEA_B0999.
  cis-3-Chloro-2-propene-1-ol => cis-3-Chloroallyl aldehyde. cis-3-Chloro-2-propene-1-ol + NAD+ <=> cis-3-Chloroallyl aldehyde + NADH + H+ (R05234, EC 1.1.1.1). Catalysed by S-(hydroxymethyl)glutathione dehydrogenase / alcohol dehydrogenase: BMEA_A0137; alcohol dehydrogenase, propanol-preferring: BMEA_A0212, BMEA_A1102.
  cis-3-Chloroallyl aldehyde => cis-3-Chloroacrylic acid. cis-3-Chloroallyl aldehyde + H2O <=> cis-3-Chloroacrylic acid + 2 H+ (R05238, EC 1.2.1.3). Catalysed by aldehyde dehydrogenase (NAD+): BMEA_B0646, BMEA_B0999.

Name of this pathway: Chloroalkane and chloroalkene degradation - Brucella melitensis ATCC 23457
KEGG pathway bmi00625
Class: Metabolism > Xenobiotics biodegradation and metabolism
